Peptidoglycan biosynthesis in an organism or community that the file does not name
Subsystem of allOutput (diCenzo-GC/Rhizobium_review_article), a genome-scale metabolic model of an organism or community that the file does not name. It holds 3 reactions and 3 genes.
The model file names no subsystems; reactions are grouped by the subsystem or pathway that their identifiers have in BiGG, VMH, KEGG or MetaCyc, so a group may be only a fragment of its pathway.

1. Undecaprenyl-diphosphate phosphohydrolase, EC 3.6.1.27
   H2O + Bactoprenyl diphosphate → Phosphate + H+ + Undecaprenylphosphate  (cytosol)
   Genes: smc00408
   Note: PROTEIN_ASSOCIATION:UppP;KEGG_RID:R05627;PROTEIN_CLASS:3.6.1.27;SUPPORT_LEVEL:Experimental;REFERENCES:This study

2. Phospho-N-acetylmuramoyl-pentapeptide-transferase, EC 2.7.8.13
   Undecaprenylphosphate + UDP-N-acetylmuramoyl-L-alanyl-D-glutamyl-6-carboxy-L-lysyl-D-alanyl- D-alanine ⇌ UMP + Undecaprenyl-diphospho-N-acetylmuramoyl-L-alanyl-D-glutamyl-meso-2-6-diaminopimeloyl-D-alanyl-D-alanine  (cytosol)
   Genes: smc01863
   Note: PROTEIN_ASSOCIATION:MraY;KEGG_RID:R05630;PROTEIN_CLASS:2.7.8.13;SUPPORT_LEVEL:Experimental;REFERENCES:This study

3. UDP-diphospho-muramoylpentapeptide beta-N-acetylglucosaminyltransferase, EC 2.4.1.227
   UDP-N-acetylglucosamine + Undecaprenyl-diphospho-N-acetylmuramoyl-L-alanyl-D-glutamyl-meso-2-6-diaminopimeloyl-D-alanyl-D-alanine ⇌ UDP + Undecaprenyl-diphospho-N-acetylmuramoyl--N-acetylglucosamine-L-ala-D-glu-meso-2-6-diaminopimeloyl-D-ala-D-ala  (cytosol)
   Genes: smc01866
   Note: PROTEIN_ASSOCIATION:MurG;KEGG_RID:R05032;PROTEIN_CLASS:2.4.1.227;SUPPORT_LEVEL:Experimental;REFERENCES:This study